One subsystem of AGORA2 Enterococcus faecalis TX4248, a genome-scale metabolic model of Enterococcus faecalis TX4248, version 2.01: 177 reactions and 61 genes (part 1 of 2).

reaction | equation | compartment | EC | gene rule | PMID
14-methyl-hexa-decanoyl-ACP[acyl-carrier-protein] transferase | 14-methyl-hexa-decanoyl-ACP + CoA <-> acyl carrier protein + fa12coa,Anteiso-C17:0 CoA Anteisoheptadecanoyl-CoA | cytosol | 2.3.1.180 | WP_002356280.1 or HMPREF9498_RS06035 | -
2-methylbutanoyl-CoA[acyl-carrier-protein] transferase | 2-methylbutanoyl-CoA(4-) + acyl carrier protein <-> 2-methylbutanoyl-ACP,2-methylbutyryl-ACP + CoA | cytosol | 2.3.1.180 | WP_002356280.1 or HMPREF9498_RS06035 | -
12-methyl-tetra-decanoyl-ACP[acyl-carrier-protein] transferase | 12-methyl-tetra-decanoyl-ACP + CoA <-> acyl carrier protein + fa4coa,Anteiso-C15:0 CoA Anteisopentadecanoyl-CoA | cytosol | 2.3.1.180 | WP_002356280.1 or HMPREF9498_RS06035 | -
2-methylpropionyl-CoA[acyl-carrier-protein] transferase | acyl carrier protein + isobutyryl-CoA(4-) <-> 2-methylpropionyl-ACP,isobutyryl-ACP + CoA | cytosol | 2.3.1.180 | WP_002356280.1 or HMPREF9498_RS06035 | -
14-methyl-pentadecanoyl-ACP[acyl-carrier-protein] transferase | 14-methyl-pentadecanoyl-ACP + CoA <-> acyl carrier protein + fa6coa,Iso-C16:0 CoA Isohexadecanoyl-CoA | cytosol | 2.3.1.180 | WP_002356280.1 or HMPREF9498_RS06035 | -
15-methyl-hexa-decanoyl-ACP[acyl-carrier-protein] transferase | 15-methyl-hexa-decanoyl-ACP + CoA <-> acyl carrier protein + fa11coa, Iso-C17:0 CoA Isoheptadecanoyl-CoA | cytosol | 2.3.1.180 | WP_002356280.1 or HMPREF9498_RS06035 | -
13-methyl-tetra-decanoyl-ACP[acyl-carrier-protein] transferase | 13-methyl-tetra-decanoyl-ACP + CoA <-> acyl carrier protein + fa3coa,Iso-C15:0 CoA Isopentadecanoyl-CoA | cytosol | 2.3.1.180 | WP_002356280.1 or HMPREF9498_RS06035 | -
12-methyl-tridecanoyl-ACP[acyl-carrier-protein] transferase | 12-methyl-tridecanoyl-ACP + CoA <-> acyl carrier protein + fa1coa,Iso-C14:0 CoA Isotetradecanoyl-CoA | cytosol | 2.3.1.180 | WP_002356280.1 or HMPREF9498_RS06035 | -
3-methylbutanoyl-CoA[acyl-carrier-protein] transferase | acyl carrier protein + Isovaleryl-CoA <-> 3-methylbutanoyl-ACP,isovaleryl-ACP + CoA | cytosol | 2.3.1.180 | WP_002356280.1 or HMPREF9498_RS06035 | -
hexadecanoyl-ACP[acyl-carrier-protein] transferase | CoA + Palmitoyl-ACP (n-C16:0ACP) <-> acyl carrier protein + Palmitoyl-CoA (n-C16:0CoA) | cytosol | 2.3.1.180 | HMPREF9498_RS06035 or WP_002356280.1 | -
stearyl-ACP[acyl-carrier-protein] transferase | CoA + Octadecanoyl-ACP (n-C18:0ACP) <-> acyl carrier protein + Stearoyl-CoA (n-C18:0CoA) | cytosol | 2.3.1.180 | HMPREF9498_RS06035 or WP_002356280.1 | -
tetradecanoyl-ACP[acyl-carrier-protein] transferase | CoA + Myristoyl-ACP (n-C14:0ACP) <-> acyl carrier protein + Tetradecanoyl-CoA (n-C14:0CoA) | cytosol | 2.3.1.180 | WP_002356280.1 or HMPREF9498_RS06035 | -
myristoyl-1-acylglycerol-3-phosphate O-acyltransferase | 1-tetradecanoyl-sn-glycerol 3-phosphate + Tetradecanoyl-CoA (n-C14:0CoA) -> CoA + 1,2-ditetradecanoyl-sn-glycerol 3-phosphate | cytosol | 2.3.1.51 | HMPREF9498_RS12280 or WP_002356461.1 | -
CDP-diacylglycerol synthetase (n-C14:0) | CTP + H+ + 1,2-ditetradecanoyl-sn-glycerol 3-phosphate -> CDP-1,2-ditetradecanoylglycerol + Diphosphate | cytosol | 2.7.7.41 | HMPREF9498_RS17455 or WP_002359680.1 | -
Phosphatidylglycerol synthase (n-C14:0) | CDP-1,2-ditetradecanoylglycerol + Glycerol 3-phosphate -> CMP + H+ + Phosphatidylglycerophosphate (ditetradecanoyl, n-C14:0) | cytosol | 2.7.8.5 | HMPREF9498_RS16445 or WP_002365382.1 | -
phosphatidylglycerol phosphate phosphatase (n-C14:0) | H2O + Phosphatidylglycerophosphate (ditetradecanoyl, n-C14:0) -> Phosphatidylglycerol (ditetradecanoyl, n-C14:0) + phosphate | cytosol | 3.1.3.27 | WP_010710809.1 | -
myristoyl-cardiolipin synthase | 2 Phosphatidylglycerol (ditetradecanoyl, n-C14:0) <-> cardiolipin (tetratetradecanoyl, n-C14:0) + Glycerol | cytosol | 2.7.8.- | HMPREF9498_RS05560 or HMPREF9498_RS18465 | -
palmitoyl-cardiolipin synthase | 2 Phosphatidylglycerol (dihexadecanoyl, n-C16:0) <-> cardiolipin (tetrahexadecanoyl, n-C16:0) + Glycerol | cytosol | 2.7.8.- | HMPREF9498_RS05560 or HMPREF9498_RS18465 | -
stearoyl-cardiolipin synthase | 2 Phosphatidylglycerol (dioctadecanoyl, n-C18:0) <-> cardiolipin (tetraoctadecanoyl, n-C18:0) + Glycerol | cytosol | 2.7.8.- | HMPREF9498_RS18465 or HMPREF9498_RS05560 | -
anteisopentadecanoyl-cardiolipin synthase | 2 Phosphatidylglycerol (12-methyl-tetradecanoyl, anteiso-C15) <-> cardiolipin (12-methyl-tetradecanoyl, anteiso-C15) + Glycerol | cytosol | 2.7.8.- | HMPREF9498_RS05560 or HMPREF9498_RS18465 | -
anteisoheptadecanoyl-cardiolipin synthase | 2 Phosphatidylglycerol (14-methyl-hexadecanoyl, anteiso-C17) <-> cardiolipin (14-methyl-hexadecanoyl, anteiso-C17) + Glycerol | cytosol | 2.7.8.- | HMPREF9498_RS05560 or HMPREF9498_RS18465 | -
isotetradecanoyl-cardiolipin synthase | 2 Phosphatidylglycerol (12-methyltridecanoyl, iso-C14) <-> cardiolipin (12-methyl-tridecanoyl, iso-C14) + Glycerol | cytosol | 2.7.8.- | HMPREF9498_RS18465 or HMPREF9498_RS05560 | -
isopentadecanoyl-cardiolipin synthase | 2 Phosphatidylglycerol (13-methyltetradecanoyl, iso-C15) <-> cardiolipin (13-methyl-tetradecanoyl, iso-C15) + Glycerol | cytosol | 2.7.8.- | HMPREF9498_RS05560 or HMPREF9498_RS18465 | -
isohexadecanoyl-cardiolipin synthase | 2 Phosphatidylglycerol (14-methylpentadecanoyl, iso-C16) <-> cardiolipin (14-methyl-pentadecanoyl, iso-C16) + Glycerol | cytosol | 2.7.8.- | HMPREF9498_RS05560 or HMPREF9498_RS18465 | -
isoheptadecanoyl-cardiolipin synthase | 2 Phosphatidylglycerol (15-methyl-hexadecanoyl, iso-C17) <-> cardiolipin (15-methyl-hexadecanoyl, iso-C17) + Glycerol | cytosol | 2.7.8.- | HMPREF9498_RS05560 or HMPREF9498_RS18465 | -
cardiolipin synthase | 2 Phosphatidylglycerol <-> cardiolipin + Glycerol | cytosol | - | WP_002385799.1 or WP_002356916.1 | -
Glycerol dehydrogenase | Glycerol + NAD+ -> glycerone + H+ + NADH | cytosol | 1.1.1.6 | (HMPREF9498_RS04390 or HMPREF9498_RS16475 or HMPREF9498_RS19355 or WP_002355771.1 or WP_002363858.1) or (WP_002363858.1 or WP_002355771.1 or HMPREF9498_RS19355 or HMPREF9498_RS16475 or HMPREF9498_RS04390) | -
Glycerol Kinase | ATP + Glycerol -> ADP + Glycerol 3-phosphate + H+ | cytosol | 2.7.1.30 | WP_002357138.1 or HMPREF9498_RS05890 | -
glycerol-3-phosphate acyltransferase (C12:0) | Dodecanoyl-ACP (n-C12:0ACP) + Glycerol 3-phosphate -> 1-acyl-sn-glycerol 3-phosphate(2-) + acyl carrier protein | cytosol | 2.3.1.15 | WP_002360243.1 or (HMPREF9498_RS16630 and HMPREF9498_RS18310) | -
1-tetradecanoyl-sn-glycerol 3-phosphate O-acyltransferase (n-C12:0) | 1-acyl-sn-glycerol 3-phosphate(2-) + Dodecanoyl-ACP (n-C12:0ACP) -> acyl carrier protein + 1,2-didodecanoyl-sn-glycerol 3-phosphate | cytosol | 2.3.1.51 | HMPREF9498_RS12280 or WP_002356461.1 | -
CDP-diacylglycerol synthetase (n-C12:0) | CTP + H+ + 1,2-didodecanoyl-sn-glycerol 3-phosphate -> CDP-1,2-didodecanoylglycerol + Diphosphate | cytosol | 2.7.7.41 | HMPREF9498_RS17455 or WP_002359680.1 | -
Phosphatidylglycerol synthase (n-C12:0) | CDP-1,2-didodecanoylglycerol + Glycerol 3-phosphate -> CMP + H+ + Phosphatidylglycerophosphate (didodecanoyl, n-C12:0) | cytosol | 2.7.8.5 | HMPREF9498_RS16445 or WP_002365382.1 | -
phosphatidylglycerol phosphate phosphatase (n-C14:0) | H2O + Phosphatidylglycerophosphate (didodecanoyl, n-C12:0) -> Phosphatidylglycerol (didodecanoyl, n-C12:0) + phosphate | cytosol | 3.1.3.27 | WP_010710809.1 | -
Lysophospholipase L1 (2-acylglycerophosphotidate, n-C12:0) | 1-acyl-sn-glycerol 3-phosphate(2-) + H2O -> laurate + Glycerol 3-phosphate + H+ | cytosol | 3.1.1.5 | HMPREF9498_RS09365 | -
glycerol-3-phosphate acyltransferase (C14:0) | Glycerol 3-phosphate + Myristoyl-ACP (n-C14:0ACP) -> 1-tetradecanoyl-sn-glycerol 3-phosphate + acyl carrier protein | cytosol | 2.3.1.15 | WP_002360243.1 or (HMPREF9498_RS16630 and HMPREF9498_RS18310) | -
1-tetradecanoyl-sn-glycerol 3-phosphate O-acyltransferase (n-C14:0) | 1-tetradecanoyl-sn-glycerol 3-phosphate + Myristoyl-ACP (n-C14:0ACP) -> acyl carrier protein + 1,2-ditetradecanoyl-sn-glycerol 3-phosphate | cytosol | 2.3.1.51 | WP_002356461.1 or HMPREF9498_RS12280 | -
Lysophospholipase L1 (2-acylglycerophosphotidate, n-C14:0) | 1-tetradecanoyl-sn-glycerol 3-phosphate + H2O -> Glycerol 3-phosphate + H+ + tetradecanoate (n-C14:0) | cytosol | 3.1.1.5 | HMPREF9498_RS09365 | -
glycerol-3-phosphate acyltransferase (C14:1) | Glycerol 3-phosphate + cis-tetradec-7-enoyl-[acyl-carrier protein] (n-C14:1) -> 1-tetradec-7-enoyl-sn-glycerol 3-phosphate + acyl carrier protein | cytosol | 2.3.1.15 | WP_002360243.1 or (HMPREF9498_RS18310 and HMPREF9498_RS16630) | -
1-tetradec-7-enoyl-sn-glycerol 3-phosphate O-acyltransferase (n-C14:1) | 1-tetradec-7-enoyl-sn-glycerol 3-phosphate + cis-tetradec-7-enoyl-[acyl-carrier protein] (n-C14:1) -> acyl carrier protein + 1,2-ditetradec-7-enoyl-sn-glycerol 3-phosphate | cytosol | 2.3.1.51 | HMPREF9498_RS12280 or WP_002356461.1 | -
CDP-diacylglycerol synthetase (n-C14:1) | CTP + H+ + 1,2-ditetradec-7-enoyl-sn-glycerol 3-phosphate -> CDP-1,2-ditetradec-7-enoylglycerol + Diphosphate | cytosol | 2.7.7.41 | HMPREF9498_RS17455 or WP_002359680.1 | -
Phosphatidylglycerol synthase (n-C14:1) | CDP-1,2-ditetradec-7-enoylglycerol + Glycerol 3-phosphate -> CMP + H+ + Phosphatidylglycerophosphate (ditetradec-7-enoyl, n-C14:1) | cytosol | 2.7.8.5 | WP_002365382.1 or HMPREF9498_RS16445 | -
phosphatidylglycerol phosphate phosphatase (n-C14:1) | H2O + Phosphatidylglycerophosphate (ditetradec-7-enoyl, n-C14:1) -> Phosphatidylglycerol (ditetradec-7-enoyl, n-C14:1) + phosphate | cytosol | 3.1.3.27 | WP_010710809.1 | -
Lysophospholipase L1 (2-acylglycerophosphotidate, n-C14:1) | 1-tetradec-7-enoyl-sn-glycerol 3-phosphate + H2O -> Glycerol 3-phosphate + H+ + tetradecenoate (n-C14:1) | cytosol | 3.1.1.5 | HMPREF9498_RS09365 | -
glycerol-3-phosphate acyltransferase (C16:0) | Glycerol 3-phosphate + Palmitoyl-ACP (n-C16:0ACP) -> 1-hexadecanoyl-sn-glycerol 3-phosphate + acyl carrier protein | cytosol | 2.3.1.15 | WP_002360243.1 or (HMPREF9498_RS18310 and HMPREF9498_RS16630) | -
palmitoyl-1-acylglycerol-3-phosphate O-acyltransferase | 1-hexadecanoyl-sn-glycerol 3-phosphate + Palmitoyl-CoA (n-C16:0CoA) -> CoA + 1,2-dihexadecanoyl-sn-glycerol 3-phosphate | cytosol | 2.3.1.51 | WP_002356461.1 or HMPREF9498_RS12280 | -
CDP-diacylglycerol synthetase (n-C16:0) | CTP + H+ + 1,2-dihexadecanoyl-sn-glycerol 3-phosphate -> CDP-1,2-dihexadecanoylglycerol + Diphosphate | cytosol | 2.7.7.41 | HMPREF9498_RS17455 or WP_002359680.1 | -
Phosphatidylglycerol synthase (n-C16:0) | CDP-1,2-dihexadecanoylglycerol + Glycerol 3-phosphate -> CMP + H+ + Phosphatidylglycerophosphate (dihexadecanoyl, n-C16:0) | cytosol | 2.7.8.5 | HMPREF9498_RS16445 or WP_002365382.1 | -
phosphatidylglycerol phosphate phosphatase (n-C16:0) | H2O + Phosphatidylglycerophosphate (dihexadecanoyl, n-C16:0) -> Phosphatidylglycerol (dihexadecanoyl, n-C16:0) + phosphate | cytosol | 3.1.3.27 | WP_010710809.1 | -
1-hexadecanoyl-sn-glycerol 3-phosphate O-acyltransferase (n-C16:0) | 1-hexadecanoyl-sn-glycerol 3-phosphate + Palmitoyl-ACP (n-C16:0ACP) -> acyl carrier protein + 1,2-dihexadecanoyl-sn-glycerol 3-phosphate | cytosol | 2.3.1.51 | HMPREF9498_RS12280 or WP_002356461.1 | -
Lysophospholipase L1 (2-acylglycerophosphotidate, n-C16:0) | 1-hexadecanoyl-sn-glycerol 3-phosphate + H2O -> Glycerol 3-phosphate + H+ + Hexadecanoate (n-C16:0) | cytosol | 3.1.1.5 | HMPREF9498_RS09365 | -
glycerol-3-phosphate acyltransferase (C16:1) | Glycerol 3-phosphate + cis-hexadec-9-enoyl-[acyl-carrier protein] (n-C16:1) -> 1-hexadec-9-enoyl-sn-glycerol 3-phosphate + acyl carrier protein | cytosol | 2.3.1.15 | WP_002360243.1 or (HMPREF9498_RS18310 and HMPREF9498_RS16630) | -
1-hexadec-7-enoyl-sn-glycerol 3-phosphate O-acyltransferase (n-C16:1) | 1-hexadec-9-enoyl-sn-glycerol 3-phosphate + cis-hexadec-9-enoyl-[acyl-carrier protein] (n-C16:1) -> acyl carrier protein + 1,2-dihexadec-9-enoyl-sn-glycerol 3-phosphate | cytosol | 2.3.1.51 | WP_002356461.1 or HMPREF9498_RS12280 | -
CDP-diacylglycerol synthetase (n-C16:1) | CTP + H+ + 1,2-dihexadec-9-enoyl-sn-glycerol 3-phosphate -> CDP-1,2-dihexadec-9-enoylglycerol + Diphosphate | cytosol | 2.7.7.41 | WP_002359680.1 or HMPREF9498_RS17455 | -
Phosphatidylglycerol synthase (n-C16:1) | CDP-1,2-dihexadec-9-enoylglycerol + Glycerol 3-phosphate -> CMP + H+ + Phosphatidylglycerophosphate (dihexadec-9-enoyl, n-C16:1) | cytosol | 2.7.8.5 | HMPREF9498_RS16445 or WP_002365382.1 | -
phosphatidylglycerol phosphate phosphatase (n-C16:1) | H2O + Phosphatidylglycerophosphate (dihexadec-9-enoyl, n-C16:1) -> Phosphatidylglycerol (dihexadec-9-enoyl, n-C16:1) + phosphate | cytosol | 3.1.3.27 | WP_010710809.1 | -
Lysophospholipase L1 (2-acylglycerophosphotidate, n-C16:1) | 1-hexadec-9-enoyl-sn-glycerol 3-phosphate + H2O -> Glycerol 3-phosphate + H+ + Hexadecenoate (n-C16:1) | cytosol | 3.1.1.5 | HMPREF9498_RS09365 | -
glycerol-3-phosphate acyltransferase (C18:0) | Glycerol 3-phosphate + Octadecanoyl-ACP (n-C18:0ACP) -> 1-octadecanoyl-sn-glycerol 3-phosphate + acyl carrier protein | cytosol | 2.3.1.15 | WP_002360243.1 or (HMPREF9498_RS16630 and HMPREF9498_RS18310) | -
stearoyl-1-acylglycerol-3-phosphate O-acyltransferase | 1-octadecanoyl-sn-glycerol 3-phosphate + Stearoyl-CoA (n-C18:0CoA) -> CoA + 1,2-dioctadecanoyl-sn-glycerol 3-phosphate | cytosol | 2.3.1.51 | HMPREF9498_RS12280 or WP_002356461.1 | -
CDP-diacylglycerol synthetase (n-C18:0) | CTP + H+ + 1,2-dioctadecanoyl-sn-glycerol 3-phosphate -> CDP-1,2-dioctadecanoylglycerol + Diphosphate | cytosol | 2.7.7.41 | WP_002359680.1 or HMPREF9498_RS17455 | -
Phosphatidylglycerol synthase (n-C18:0) | CDP-1,2-dioctadecanoylglycerol + Glycerol 3-phosphate -> CMP + H+ + Phosphatidylglycerophosphate (dioctadecanoyl, n-C18:0) | cytosol | 2.7.8.5 | WP_002365382.1 or HMPREF9498_RS16445 | -
phosphatidylglycerol phosphate phosphatase (n-C18:0) | H2O + Phosphatidylglycerophosphate (dioctadecanoyl, n-C18:0) -> Phosphatidylglycerol (dioctadecanoyl, n-C18:0) + phosphate | cytosol | 3.1.3.27 | WP_010710809.1 | -
Phosphatidylserine syntase (n-C18:0) | CDP-1,2-dioctadecanoylglycerol + L-serine -> CMP + H+ + phosphatidylserine (dioctadecanoyl, n-C18:0) | cytosol | 2.7.8.8 | - | -
Phosphatidylserine decarboxylase (n-C18:0) | H+ + phosphatidylserine (dioctadecanoyl, n-C18:0) -> CO2 + phosphatidylethanolamine (dioctadecanoyl, n-C18:0) | cytosol | 4.1.1.65 | - | -
Phosphatidate phosphatase (n-C18:0) | H2O + 1,2-dioctadecanoyl-sn-glycerol 3-phosphate -> 1,2-Diacyl-sn-glycerol (dioctadecanoyl, n-C18:0) + phosphate | cytosol | 3.1.3.4 | - | -
diacylglycerol kinase (n-C18:0) | 1,2-Diacyl-sn-glycerol (dioctadecanoyl, n-C18:0) + ATP -> ADP + H+ + 1,2-dioctadecanoyl-sn-glycerol 3-phosphate | cytosol | 2.7.1.107 | WP_002355572.1 or HMPREF9498_RS17805 or WP_002372260.1 or WP_002356498.1 or WP_002402080.1 | -
1-octadecanoyl-sn-glycerol 3-phosphate O-acyltransferase (n-C18:0) | 1-octadecanoyl-sn-glycerol 3-phosphate + Octadecanoyl-ACP (n-C18:0ACP) -> acyl carrier protein + 1,2-dioctadecanoyl-sn-glycerol 3-phosphate | cytosol | 2.3.1.51 | HMPREF9498_RS12280 or WP_002356461.1 | -
Lysophospholipase L1 (2-acylglycerophosphotidate, n-C18:0) | 1-octadecanoyl-sn-glycerol 3-phosphate + H2O -> Glycerol 3-phosphate + H+ + octadecanoate (n-C18:0) | cytosol | 3.1.1.5 | HMPREF9498_RS09365 | -
glycerol-3-phosphate acyltransferase (C18:1) | Glycerol 3-phosphate + cis-octadec-11-enoyl-[acyl-carrier protein] (n-C18:1) -> 1-octadec-11-enoyl-sn-glycerol 3-phosphate + acyl carrier protein | cytosol | 2.3.1.15 | WP_002360243.1 or (HMPREF9498_RS16630 and HMPREF9498_RS18310) | -
1-octadec-7-enoyl-sn-glycerol 3-phosphate O-acyltransferase (n-C18:1) | 1-octadec-11-enoyl-sn-glycerol 3-phosphate + cis-octadec-11-enoyl-[acyl-carrier protein] (n-C18:1) -> acyl carrier protein + 1,2-dioctadec-11-enoyl-sn-glycerol 3-phosphate | cytosol | 2.3.1.51 | HMPREF9498_RS12280 or WP_002356461.1 | -
CDP-diacylglycerol synthetase (n-C18:1) | CTP + H+ + 1,2-dioctadec-11-enoyl-sn-glycerol 3-phosphate -> CDP-1,2-dioctadec-11-enoylglycerol + Diphosphate | cytosol | 2.7.7.41 | WP_002359680.1 or HMPREF9498_RS17455 | -
Phosphatidylglycerol synthase (n-C18:1) | CDP-1,2-dioctadec-11-enoylglycerol + Glycerol 3-phosphate -> CMP + H+ + Phosphatidylglycerophosphate (dioctadec-11-enoyl, n-C18:1) | cytosol | 2.7.8.5 | HMPREF9498_RS16445 or WP_002365382.1 | -
phosphatidylglycerol phosphate phosphatase (n-C18:1) | H2O + Phosphatidylglycerophosphate (dioctadec-11-enoyl, n-C18:1) -> Phosphatidylglycerol (dioctadec-11-enoyl, n-C18:1) + phosphate | cytosol | 3.1.3.27 | WP_010710809.1 | -
Lysophospholipase L1 (2-acylglycerophosphotidate, n-C18:1) | 1-octadec-11-enoyl-sn-glycerol 3-phosphate + H2O -> Glycerol 3-phosphate + H+ + octadecenoate (n-C18:1) | cytosol | 3.1.1.5 | HMPREF9498_RS09365 | -
anteisopentadecanoyl-glycerol-3-phosphate O-acyltransferase | fa4coa,Anteiso-C15:0 CoA Anteisopentadecanoyl-CoA + Glycerol 3-phosphate + H+ -> 1-anteisopentadecanoyl-sn-glycerol 3-phosphate (12-methyl-tetradecanoyl, anteiso-C15) + CoA | cytosol | 2.3.1.15 | WP_002360243.1 or (HMPREF9498_RS16630 and HMPREF9498_RS18310) | -
anteisopentadecanoyl-1-acylglycerol-3-phosphate O-acyltransferase | 1-anteisopentadecanoyl-sn-glycerol 3-phosphate (12-methyl-tetradecanoyl, anteiso-C15) + fa4coa,Anteiso-C15:0 CoA Anteisopentadecanoyl-CoA -> CoA + H+ + 1,2-dianteisopentadecanoyl-sn-glycerol 3-phosphate (12-methyl-tetradecanoyl, anteiso-C15) | cytosol | 2.3.1.51 | HMPREF9498_RS12280 or WP_002356461.1 | -
anteisopentadecanoyl-phosphatidate cytidylyltransferase | CTP + H+ + 1,2-dianteisopentadecanoyl-sn-glycerol 3-phosphate (12-methyl-tetradecanoyl, anteiso-C15) -> CDP-1,2-dianteisopentadecanoylglycerol (12-methyl-tetradecanoyl, anteiso-C15) + Diphosphate | cytosol | 2.7.7.41 | HMPREF9498_RS17455 or WP_002359680.1 | -
anteisopentadecanoyl-CDPdiacylglycerolsn-glycerol-3-phosphate 3-phosphatidyltransferase | CDP-1,2-dianteisopentadecanoylglycerol (12-methyl-tetradecanoyl, anteiso-C15) + Glycerol 3-phosphate -> CMP + H+ + Phosphatidylglycerophosphate (12-methyl-tetradecanoyl, anteiso-C15) | cytosol | 2.7.8.5 | WP_002365382.1 or HMPREF9498_RS16445 | -
anteisopentadecanoyl-Phosphatidylglycerophosphate phosphohydrolase | H2O + Phosphatidylglycerophosphate (12-methyl-tetradecanoyl, anteiso-C15) -> Phosphatidylglycerol (12-methyl-tetradecanoyl, anteiso-C15) + phosphate | cytosol | 3.1.3.27 | WP_010710809.1 | -
anteisoheptadecanoyl-glycerol-3-phosphate O-acyltransferase | fa12coa,Anteiso-C17:0 CoA Anteisoheptadecanoyl-CoA + Glycerol 3-phosphate -> 1-anteisoheptadecanoyl-sn-glycerol 3-phosphate (14-methyl-hexadecanoyl, anteiso-C17) + CoA | cytosol | 2.3.1.15 | WP_002360243.1 or (HMPREF9498_RS16630 and HMPREF9498_RS18310) | -
anteisoheptadecanoyl-1-acylglycerol-3-phosphate O-acyltransferase | 1-anteisoheptadecanoyl-sn-glycerol 3-phosphate (14-methyl-hexadecanoyl, anteiso-C17) + fa12coa,Anteiso-C17:0 CoA Anteisoheptadecanoyl-CoA -> CoA + 1,2-dianteisoheptadecanoyl-sn-glycerol 3-phosphate (14-methyl-hexadecanoyl, anteiso-C17) | cytosol | 2.3.1.51 | WP_002356461.1 or HMPREF9498_RS12280 | -
anteisoheptadecanoyl-phosphatidate cytidylyltransferase | CTP + H+ + 1,2-dianteisoheptadecanoyl-sn-glycerol 3-phosphate (14-methyl-hexadecanoyl, anteiso-C17) -> CDP-1,2-dianteisoheptadecanoylglycerol (14-methyl-hexadecanoyl, anteiso-C17) + Diphosphate | cytosol | 2.7.7.41 | WP_002359680.1 or HMPREF9498_RS17455 | -
anteisoheptadecanoyl-CDPdiacylglycerolsn-glycerol-3-phosphate 3-phosphatidyltransferase | CDP-1,2-dianteisoheptadecanoylglycerol (14-methyl-hexadecanoyl, anteiso-C17) + Glycerol 3-phosphate -> CMP + H+ + Phosphatidylglycerophosphate (14-methyl-hexadecanoyl, anteiso-C17) | cytosol | 2.7.8.5 | WP_002365382.1 or HMPREF9498_RS16445 | -
anteisoheptadecanoyl-Phosphatidylglycerophosphate phosphohydrolase | H2O + Phosphatidylglycerophosphate (14-methyl-hexadecanoyl, anteiso-C17) -> Phosphatidylglycerol (14-methyl-hexadecanoyl, anteiso-C17) + phosphate | cytosol | 3.1.3.27 | WP_010710809.1 | -
anteisoheptadecanoyl-CDPdiacylglycerol-serine O-phosphatidyltransferase | CDP-1,2-dianteisoheptadecanoylglycerol (14-methyl-hexadecanoyl, anteiso-C17) + L-serine -> CMP + H+ + Phosphatidylserine (14-methyl-hexadecanoyl, anteiso-C17) | cytosol | 2.7.8.8 | - | -
anteisoheptadecanoyl-phosphatidylserine decarboxylase | H+ + Phosphatidylserine (14-methyl-hexadecanoyl, anteiso-C17) -> CO2 + Phosphatidylethanolamine (14-methyl-hexadecanoyl, anteiso-C17) | cytosol | 4.1.1.65 | - | -
anteisoheptadecanoyl-phosphatidic acid phosphatase | H2O + 1,2-dianteisoheptadecanoyl-sn-glycerol 3-phosphate (14-methyl-hexadecanoyl, anteiso-C17) -> 1,2-Dianteisoheptadecanoyl-sn-glycerol + phosphate | cytosol | 3.1.3.4 | - | -
anteisoheptadecanoyl-UDP-glucosyltransferase (monoglucosyl) | 1,2-Dianteisoheptadecanoyl-sn-glycerol + UDPglucose <-> H+ + Monoglucosyl-1,2 dianteisoheptadecanoylglycerol + UDP | cytosol | - | - | -
anteisoheptadecanoyl-UDP-glucosyltransferase (diglucosyl) | Monoglucosyl-1,2 dianteisoheptadecanoylglycerol + UDPglucose <-> Diglucosyl-1,2 dianteisoheptadecanoylglycerol + H+ + UDP | cytosol | - | - | -
anteisoheptadecanoyl-Diacylglycerol kinase | 1,2-Dianteisoheptadecanoyl-sn-glycerol + ATP -> ADP + H+ + 1,2-dianteisoheptadecanoyl-sn-glycerol 3-phosphate (14-methyl-hexadecanoyl, anteiso-C17) | cytosol | 2.7.1.107 | WP_002356498.1 or WP_002402080.1 or WP_002372260.1 or HMPREF9498_RS17805 or WP_002355572.1 | -

Subsystem: Glycerophospholipid metabolism